Biosynthesis of nucleotide sugars - Enterococcus gallinarum
KEGG pathway ega01250
Organism: Enterococcus gallinarum (Prokaryotes > Bacteria > Bacilli > Enterococcus)
The steps and any description are KEGG's general ones. This genome's genes are matched to them by orthology.
Class: Pathway map

[UDP-MurNAc biosynthesis, Fru-6P => UDP-MurNAc (module M00995, complete in this genome)]
1) D-Fructose 6-phosphate => D-Glucosamine 6-phosphate. L-Glutamine + D-Fructose 6-phosphate <=> L-Glutamate + D-Glucosamine 6-phosphate (R00768, EC 2.6.1.16). Catalysed by glutamine---fructose-6-phosphate transaminase (isomerizing): glmS (AL523_14350).
2) D-Glucosamine 6-phosphate => alpha-D-Glucosamine 1-phosphate. alpha-D-Glucosamine 1-phosphate <=> D-Glucosamine 6-phosphate (R02060, EC 5.4.2.10). Catalysed by phosphoglucosamine mutase: AL523_14355.
3) alpha-D-Glucosamine 1-phosphate => N-Acetyl-alpha-D-glucosamine 1-phosphate. Acetyl-CoA + alpha-D-Glucosamine 1-phosphate <=> CoA + N-Acetyl-alpha-D-glucosamine 1-phosphate (R05332, EC 2.3.1.157). Catalysed by bifunctional UDP-N-acetylglucosamine pyrophosphorylase / glucosamine-1-phosphate N-acetyltransferase: AL523_04720.
4) N-Acetyl-alpha-D-glucosamine 1-phosphate => UDP-N-acetyl-alpha-D-glucosamine. UTP + N-Acetyl-alpha-D-glucosamine 1-phosphate <=> Diphosphate + UDP-N-acetyl-alpha-D-glucosamine (R00416, EC 2.7.7.23). Catalysed by bifunctional UDP-N-acetylglucosamine pyrophosphorylase / glucosamine-1-phosphate N-acetyltransferase: AL523_04720.
5) UDP-N-acetyl-alpha-D-glucosamine => UDP-N-acetyl-3-(1-carboxyvinyl)-D-glucosamine. Phosphoenolpyruvate + UDP-N-acetyl-alpha-D-glucosamine <=> UDP-N-acetyl-3-(1-carboxyvinyl)-D-glucosamine + Orthophosphate (R00660, EC 2.5.1.7). Catalysed by UDP-N-acetylglucosamine 1-carboxyvinyltransferase: murA (AL523_00290), AL523_01595.
6) UDP-N-acetyl-3-(1-carboxyvinyl)-D-glucosamine => UDP-N-acetylmuramate. UDP-N-acetylmuramate + NAD+ <=> UDP-N-acetyl-3-(1-carboxyvinyl)-D-glucosamine + NADH + H+ (R03191, EC 1.3.1.98). Catalysed by UDP-N-acetylmuramate dehydrogenase: murB (AL523_00990). Alternatively: UDP-N-acetylmuramate + NADP+ <=> UDP-N-acetyl-3-(1-carboxyvinyl)-D-glucosamine + NADPH + H+ (R03192, EC 1.3.1.98). Catalysed by UDP-N-acetylmuramate dehydrogenase: murB.

[dTDP-L-Rha biosynthesis, Glc-1P => dTDP-L-Rha (module M00793, complete in this genome)]
1) D-Glucose 1-phosphate => dTDP-glucose. dTTP + D-Glucose 1-phosphate <=> Diphosphate + dTDP-glucose (R02328, EC 2.7.7.24). Catalysed by glucose-1-phosphate thymidylyltransferase: rfbA (AL523_10675).
2) dTDP-glucose => dTDP-4-oxo-6-deoxy-D-glucose. dTDP-glucose <=> dTDP-4-oxo-6-deoxy-D-glucose + H2O (R06513, EC 4.2.1.46). Catalysed by dTDP-glucose 4,6-dehydratase: rfbB (AL523_10685).
3) dTDP-4-oxo-6-deoxy-D-glucose <=> dTDP-4-dehydro-beta-L-rhamnose (R06514, EC 5.1.3.13). Catalysed by dTDP-4-dehydrorhamnose 3,5-epimerase: rfbC (AL523_10680).
4) dTDP-4-dehydro-beta-L-rhamnose => dTDP-L-rhamnose. dTDP-L-rhamnose + NADP+ <=> dTDP-4-dehydro-beta-L-rhamnose + NADPH + H+ (R02777, EC 1.1.1.133). Catalysed by dTDP-4-dehydrorhamnose reductase: rfbD (AL523_10690).

[UDP-L-FucNAc biosynthesis, UDP-GlcNAc => UDP-L-FucNAc (module M00923, complete in this genome)]
1) UDP-N-acetyl-alpha-D-glucosamine => UDP-2-acetamido-2,6-dideoxy-beta-L-arabino-hexos-4-ulose. UDP-N-acetyl-alpha-D-glucosamine <=> UDP-2-acetamido-2,6-dideoxy-beta-L-arabino-hexos-4-ulose + H2O (R09697, EC 4.2.1.115). Catalysed by UDP-N-acetylglucosamine 4,6-dehydratase: AL523_16085.
2) UDP-2-acetamido-2,6-dideoxy-beta-L-arabino-hexos-4-ulose <=> UDP-2-acetamido-2,6-dideoxy-beta-L-lyxo-4-hexulose (R12553, EC 1.1.1.367). Catalysed by UDP-2-acetamido-2,6-beta-L-arabino-hexul-4-ose reductase: AL523_16080.
3) UDP-2-acetamido-2,6-dideoxy-beta-L-lyxo-4-hexulose => UDP-2-acetamido-2,6-dideoxy-beta-L-talose. UDP-2-acetamido-2,6-dideoxy-beta-L-lyxo-4-hexulose + NADPH + H+ <=> UDP-2-acetamido-2,6-dideoxy-beta-L-talose + NADP+ (R12552, EC 1.1.1.367). Catalysed by UDP-2-acetamido-2,6-beta-L-arabino-hexul-4-ose reductase: AL523_16080.
4) UDP-2-acetamido-2,6-dideoxy-beta-L-talose <=> UDP-N-acetyl-beta-L-fucosamine (R10676, EC 5.1.3.28). Catalysed by UDP-N-acetyl-L-fucosamine synthase: AL523_16075.

[UDP-Glc biosynthesis, Glc => UDP-Glc (module M00549, complete in this genome)]
1) alpha-D-Glucose => alpha-D-Glucose 6-phosphate. ATP + alpha-D-Glucose <=> ADP + alpha-D-Glucose 6-phosphate (R01786, EC 2.7.1.2). Catalysed by glucokinase: AL523_10390.
2) alpha-D-Glucose 6-phosphate => D-Glucose 1-phosphate. D-Glucose 1-phosphate <=> alpha-D-Glucose 6-phosphate (R00959, EC 5.4.2.2). Catalysed by phosphoglucomutase: AL523_14950.
3) D-Glucose 1-phosphate => UDP-glucose. UTP + D-Glucose 1-phosphate <=> Diphosphate + UDP-glucose (R00289, EC 2.7.7.9). Catalysed by UTP--glucose-1-phosphate uridylyltransferase: galU (AL523_15130).

[UDP-Gal biosynthesis, Gal => UDP-Gal (module M00554, complete in this genome)]
1) alpha-D-Galactose => alpha-D-Galactose 1-phosphate. ATP + alpha-D-Galactose <=> ADP + alpha-D-Galactose 1-phosphate (R01092, EC 2.7.1.6). Catalysed by galactokinase: AL523_10405.
2) alpha-D-Galactose 1-phosphate => UDP-alpha-D-galactose. UDP-glucose + alpha-D-Galactose 1-phosphate <=> D-Glucose 1-phosphate + UDP-alpha-D-galactose (R00955, EC 2.7.7.12). Catalysed by UDPglucose--hexose-1-phosphate uridylyltransferase: galT (AL523_10415).

[UDP-ManNAcA biosynthesis, UDP-GlcNAc => UDP-ManNAcA (module M01014, complete in this genome)]
1) UDP-N-acetyl-alpha-D-glucosamine <=> UDP-N-acetyl-D-mannosamine (R00420, EC 5.1.3.14). Catalysed by UDP-N-acetylglucosamine 2-epimerase (non-hydrolysing): AL523_07995, AL523_11950.
2) UDP-N-acetyl-D-mannosamine => UDP-N-acetyl-D-mannosaminouronate. UDP-N-acetyl-D-mannosamine + 2 NAD+ + H2O <=> UDP-N-acetyl-D-mannosaminouronate + 2 NADH + 2 H+ (R03317, EC 1.1.1.336). Catalysed by UDP-N-acetyl-D-mannosaminuronic acid dehydrogenase: AL523_07955.

[UDP-Galf biosynthesis, UDP-Glc => UDP-Galf (module M01004, complete in this genome)]
1) UDP-glucose <=> UDP-alpha-D-galactose (R00291, EC 5.1.3.2). Catalysed by UDP-glucose 4-epimerase: galE (AL523_10410).
2) UDP-alpha-D-galactose <=> UDP-alpha-D-galactofuranose (R00505, EC 5.4.99.9). Catalysed by UDP-galactopyranose mutase: glf (AL523_00455), glf (AL523_12020).

[Further reactions]
  UDP-N-acetyl-alpha-D-glucosamine => UDP-2-acetamido-4-dehydro-2,6-dideoxyglucose. UDP-N-acetyl-alpha-D-glucosamine <=> UDP-2-acetamido-4-dehydro-2,6-dideoxyglucose + H2O (R10266, EC 4.2.1.135). Catalysed by UDP-N-acetylglucosamine 4,6-dehydratase: AL523_16105.
  D-Fructose 6-phosphate <=> D-Mannose 6-phosphate. D-Mannose 6-phosphate <=> D-Fructose 6-phosphate (R00772, EC 5.3.1.8). Catalysed by mannose-6-phosphate isomerase: manA (AL523_07110).
  1,6-Anhydro-N-acetyl-beta-muramate => N-Acetylmuramic acid 6-phosphate. ATP + 1,6-Anhydro-N-acetyl-beta-muramate + H2O <=> ADP + N-Acetylmuramic acid 6-phosphate (R12755, EC 2.7.1.170). Catalysed by anhydro-N-acetylmuramic acid kinase: AL523_11130.
  UDP-glucose => UDP-glucuronate. UDP-glucose + H2O + 2 NAD+ <=> UDP-glucuronate + 2 NADH + 2 H+ (R00286, EC 1.1.1.22). Catalysed by UDPglucose 6-dehydrogenase: AL523_10695.
  D-Glucose 1-phosphate => ADP-glucose. ATP + D-Glucose 1-phosphate <=> Diphosphate + ADP-glucose (R00948, EC 2.7.7.27). Catalysed by glucose-1-phosphate adenylyltransferase: glgC (AL523_11050), glgD (AL523_11055).
  alpha-D-Glucose 6-phosphate <=> D-Fructose 6-phosphate (R13199, EC 5.3.1.9). Catalysed by glucose-6-phosphate isomerase: AL523_09835.
  UDP-L-arabinose <=> UDP-L-arabinofuranose (R09009, EC 5.4.99.9). Catalysed by UDP-galactopyranose mutase: glf.
  D-Fructose => D-Fructose 6-phosphate. ATP + D-Fructose <=> ADP + D-Fructose 6-phosphate (R00760, EC 2.7.1.4). Catalysed by fructokinase: AL523_02160, AL523_04290, AL523_16635.

[Modules complete in this genome]
  UDP-Glc biosynthesis, Glc => UDP-Glc (M00549)
  UDP-Gal biosynthesis, Gal => UDP-Gal (M00554)
  dTDP-L-Rha biosynthesis, Glc-1P => dTDP-L-Rha (M00793)
  UDP-L-FucNAc biosynthesis, UDP-GlcNAc => UDP-L-FucNAc (M00923)
  UDP-GlcNAc biosynthesis, prokaryotes, Fru-6P => UDP-GlcNAc (M00909)
  UDP-MurNAc biosynthesis, Fru-6P => UDP-MurNAc (M00995)
  UDP-ManNAcA biosynthesis, UDP-GlcNAc => UDP-ManNAcA (M01014)
  UDP-Galf biosynthesis, UDP-Glc => UDP-Galf (M01004)
